EMBL GEMs Dietzia alimentaria BP 27 1: Purine and Pyrimidine Biosynthesis
Organism: Dietzia alimentaria BP 27 1
19 reactions and 17 genes.
The model file names no subsystems; reactions are grouped by the subsystem or pathway that their identifiers have in BiGG, VMH, KEGG or MetaCyc, so a group may be only a fragment of its pathway.

- L-Aspartate + GTP + IMP -> N6-(1,2-Dicarboxyethyl)-AMP + GDP + 2 H+ + Phosphate in the cytosol. Adenylosuccinate synthase (EC 6.3.4.4), encoded by WP_069389442.1.
- N6-(1,2-Dicarboxyethyl)-AMP <-> AMP + Fumarate in the cytosol. Adenylsuccinate lyase (EC 4.3.2.2), encoded by WP_069388616.1.
- (S)-2-[5-Amino-1-(5-phospho-D-ribosyl)imidazole-4-carboxamido]succinate <-> 5-Amino-1-(5-Phospho-D-ribosyl)imidazole-4-carboxamide + Fumarate in the cytosol. Adenylosuccinate lyase (EC 4.3.2.2), encoded by WP_069388616.1.
- L-Aspartate + Carbamoyl phosphate -> N-Carbamoyl-L-aspartate + H+ + Phosphate in the cytosol. Aspartate carbamoyltransferase (EC 2.1.3.2), encoded by WP_069389335.1.
- (S)-Dihydroorotate + H2O <-> N-Carbamoyl-L-aspartate + H+ in the cytosol. Dihydroorotase (EC 3.5.2.3), encoded by WP_069389336.1.
- ATP + L-Glutamine + H2O + UTP -> ADP + CTP + L-Glutamate + 2 H+ + Phosphate in the cytosol. CTP synthase (glutamine) (EC 6.3.4.2), encoded by WP_083249830.1.
- (S)-Dihydroorotate + Ubiquinone-8 -> Orotate + Ubiquinol-8 in the cytosol. Dihydoorotic acid dehydrogenase (quinone8), encoded by WP_069388872.1.
- Orotidine 5'-phosphate + Diphosphate <-> Orotate + 5-Phospho-alpha-D-ribose 1-diphosphate in the cytosol. Orotate phosphoribosyltransferase (EC 2.4.2.10), encoded by WP_069390465.1.
- L-Glutamine + H2O + 5-Phospho-alpha-D-ribose 1-diphosphate -> L-Glutamate + Diphosphate + 5-Phospho-beta-D-ribosylamine in the cytosol. Glutamine phosphoribosyldiphosphate amidotransferase (EC 2.4.2.14), encoded by WP_067713964.1 or WP_069388590.1.
- ATP + Glycine + 5-Phospho-beta-D-ribosylamine <-> ADP + N1-(5-Phospho-D-ribosyl)glycinamide + H+ + Phosphate in the cytosol. Phosphoribosylglycinamide synthase (EC 6.3.4.13), encoded by WP_069390242.1.
- 10-Formyltetrahydrofolate + N1-(5-Phospho-D-ribosyl)glycinamide <-> N2-Formyl-N1-(5-phospho-D-ribosyl)glycinamide + H+ + 5,6,7,8-Tetrahydrofolate in the cytosol. Phosphoribosylglycinamide formyltransferase (EC 2.1.2.2), encoded by WP_069389906.1.
- ATP + N2-Formyl-N1-(5-phospho-D-ribosyl)glycinamide + L-Glutamine + H2O -> ADP + 2-(Formamido)-N1-(5-phospho-D-ribosyl)acetamidine + L-Glutamate + H+ + Phosphate in the cytosol. Phosphoribosylformylglycinamidine synthase (EC 6.3.5.3), encoded by WP_067719144.1.
- ATP + Formate + N1-(5-Phospho-D-ribosyl)glycinamide -> ADP + N2-Formyl-N1-(5-phospho-D-ribosyl)glycinamide + H+ + Phosphate in the cytosol. GAR transformylase-T (EC 2.1.2.-), encoded by WP_069389205.1.
- (S)-Dihydroorotate + Menaquinone 8 -> Menaquinol 8 + Orotate in the cytosol. Dihydroorotic acid (menaquinone-8), encoded by WP_069388872.1.
- H2O + IMP <-> 5-Formamido-1-(5-phospho-D-ribosyl)imidazole-4-carboxamide in the cytosol. IMP cyclohydrolase (EC 3.5.4.10), no gene assigned.
- H2O + IMP + Nicotinamide adenine dinucleotide -> H+ + Nicotinamide adenine dinucleotide - reduced + Xanthosine 5'-phosphate in the cytosol. IMP dehydrogenase (EC 1.1.1.205), encoded by WP_069388752.1.
- ATP + L-Glutamine + H2O + Xanthosine 5'-phosphate -> AMP + L-Glutamate + GMP + 2 H+ + Diphosphate in the cytosol. GMP synthase (EC 6.3.5.2), encoded by WP_069390007.1.
- H+ + Orotidine 5'-phosphate -> CO2 + UMP in the cytosol. Orotidine-5'-phosphate decarboxylase (EC 4.1.1.23), encoded by WP_069389338.1.
- 5-amino-1-(5-phospho-D-ribosyl)imidazole-4-carboxylate + L-Aspartate + ATP -> (S)-2-[5-Amino-1-(5-phospho-D-ribosyl)imidazole-4-carboxamido]succinate + ADP + H+ + Phosphate in the cytosol. Phosphoribosylaminoimidazolesuccinocarboxamide synthase (EC 6.3.2.6), encoded by WP_069389287.1.